A KEGG organism pathway
Organism: Leptospira interrogans serovar Linhai (Prokaryotes > Bacteria > Spirochaetota > Leptospira)
The steps and any description are KEGG's general ones. This genome's genes are matched to them by orthology.

## Genes
  hfq (LIL_12373): host factor I related protein [K03666]
  trpE (LIL_10590): anthranilate synthase component I [K01657; EC 4.1.3.27]
  pabA (LIL_10589): anthranilate synthase component II [K01658; EC 4.1.3.27]
  LIL_12255: dTDP-rhamnosyl transferase [K12990; EC 2.4.1.-]
  ompR4 (LIL_12643): response regulator receiver domain protein [K07667]
  faa2 (LIL_11750): long-chain-fatty-acid CoA ligase [K01897; EC 6.2.1.3]
  faa1 (LIL_10097): long-chain-fatty-acid CoA ligase [K01897; EC 6.2.1.3]
  faa3 (LIL_11871): long-chain-fatty-acid CoA ligase [K01897; EC 6.2.1.3]
  fadD (LIL_20085): long-chain-fatty-acid--CoA ligase [K01897; EC 6.2.1.3]
  crp2 (LIL_10266): cAMP-binding protein [K10914]
  crp4 (LIL_11234): cAMP-binding protein [K10914]
  crp5 (LIL_11552): cAMP-binding protein [K10914]
  crp3 (LIL_10809): cAMP-binding protein [K10914]
  ribD1 (LIL_11081): pyrimidine deaminase, riboflavin biosynthesis [K11752; EC 3.5.4.26, 1.1.1.193]
  LIL_10537: dipeptide ABC transporter periplasmic [K02035]
  dppB (LIL_13055): oligopeptide ABC transporter permease [K02033]
  dppC (LIL_13054): dipeptide/oligopeptide ABC transporter permease [K02034]
  dppD1 (LIL_11948): ABC transporter ATP-binding protein [K02031]
  dppD2 (LIL_13488): ABC transporter ATP-binding protein [K02031]
  LIL_10682: ABC transporter ATP-binding protein [K02032]
  dppD3 (LIL_13489): ABC transporter ATP-binding protein [K02032]
  yidC (LIL_10154): preprotein translocase subunit YidC [K03217]
  secE (LIL_10764): preprotein translocase subunit SecE [K03073]
  secG (LIL_12227): preprotein translocase subunit SecG [K03075]
  secY (LIL_12947): preprotein translocase subunit SecY [K03076]
  yajC (LIL_11077): preprotein translocase subunit YajC [K03210]
  secA (LIL_12065): preprotein translocase subunit SecA [K03070; EC 7.4.2.8]

Name of this pathway: Quorum sensing - Leptospira interrogans serovar Linhai
KEGG pathway lis02024
Class: Cellular Processes > Cellular community - prokaryotes
